# Homologous recombination - Metamycoplasma hominis ATCC 27545
KEGG pathway mhom03440
Organism: Metamycoplasma hominis ATCC 27545 (Prokaryotes > Bacteria > Mycoplasmatota > Metamycoplasma)
Genes are placed on KEGG's reference pathway by orthology. The organism may not use every step.
Class: Genetic Information Processing > Replication and repair

[Genes]
- ssb (MLBD4_00600): single-stranded DNA-binding protein [K03111]
- recO (MLBD4_01995): DNA recombination protein RecO [K03584]
- recR (MLBD4_00520): recombination protein RecR [K06187]
- recA (MLBD4_00635): recombinase RecA [K03553]
- ruvA (MLBD4_01040): Holliday junction ATP-dependent DNA helicase RuvA [K03550]
- ruvB (MLBD4_01045): Holliday junction ATP-dependent DNA helicase RuvB [K03551; EC 5.6.2.4]
- recD (MLBD4_02470): RecD/TraA family helicase [K03581; EC 3.1.11.5]
- dnaE (MLBD4_02430): DNA polymerase III subunit alpha [K02337; EC 2.7.7.7]
- polC (MLBD4_02760): DNA polymerase III PolC-type [K03763; EC 2.7.7.7]
- dnaN (MLBD4_00025): DNA polymerase III subunit beta [K02338; EC 2.7.7.7]
- dnaX (MLBD4_00510): DNA polymerase III subunit gamma/tau [K02343; EC 2.7.7.7]
- holA (MLBD4_01150): DNA polymerase III subunit delta [K02340; EC 2.7.7.7]
- dnaH (MLBD4_00530): DNA polymerase III subunit delta' [K02341; EC 2.7.7.7]
